citrate degradation in an organism or community that the file does not name
Subsystem of GCA_000026225.1 (dienerlab/2026_strain_course), a genome-scale metabolic model of an organism or community that the file does not name. It holds 3 reactions and 3 genes.

1. 1-hydroxyphenazine synthase, EC 2.8.3.10
   H+ + O2 + NADH + phenazine-1-carboxylic acid ⇌ H2O + CO2 + NAD + 1-hydroxyphenazine  (cytosol)
   Genes: (CU928158_2_31 and CU928158_2_32) or CU928158_2_44
   KEGG R11578; MetaNetX MNXR114870

2. (3S)-citryl-CoA oxaloacetate-lyase (acetyl-CoA-forming), EC 4.1.3.34
   (3S)-Citryl-CoA ⇌ H+ + Acetyl-CoA + Oxaloacetate  (cytosol)
   Genes: CU928158_2_31 and CU928158_2_32
   KEGG R00354; MetaNetX MNXR106488

3. Acetyl-CoA:citrate CoA-transferase, EC 2.8.3.10
   H+ + Acetyl-CoA + Citrate → Acetate + (3S)-Citryl-CoA  (cytosol)
   Genes: CU928158_2_31 and CU928158_2_32
   KEGG R01323; MetaNetX MNXR106925

Genes: CU928158_2_31, CU928158_2_32, CU928158_2_44